# Metabolic pathways - Rhizobium sp. N1341 (part 1 of 10)
KEGG pathway rhn01100
Organism: Rhizobium sp. N1341 (Prokaryotes > Bacteria > Alphaproteobacteria > Rhizobium)
Derived from the reference map by orthology, which does not show that the pathway is active here.
Class: Pathway map

## Fatty acid biosynthesis, elongation (module M00083, complete in this genome)
1) Acetyl-[acyl-carrier protein] + Malonyl-[acyl-carrier protein] <=> Acetoacetyl-[acp]. Acetyl-[acyl-carrier protein] + Malonyl-[acyl-carrier protein] <=> Acetoacetyl-[acp] + CO2 + Acyl-carrier protein (R04355, EC 2.3.1.179, 2.3.1.41). Catalysed by 3-oxoacyl-[acyl-carrier-protein] synthase I: fabB (AMJ98_CH00109); 3-oxoacyl-[acyl-carrier-protein] synthase II: fabF-1 (AMJ98_CH01493), fabF-2 (AMJ98_CH02173), fabF-3 (AMJ98_CH02535), AMJ98_CH02536.
2) Acetoacetyl-[acp] <=> (3R)-3-Hydroxybutanoyl-[acyl-carrier protein]. (3R)-3-Hydroxybutanoyl-[acyl-carrier protein] + NADP+ <=> Acetoacetyl-[acp] + NADPH + H+ (R04533, EC 1.1.1.100). Catalysed by 3-oxoacyl-[acyl-carrier protein] reductase: AMJ98_CH01071, AMJ98_CH01345, nodG (AMJ98_CH01491), AMJ98_CH03546, AMJ98_CH04088, AMJ98_PD00214.
3) (3R)-3-Hydroxybutanoyl-[acyl-carrier protein] <=> But-2-enoyl-[acyl-carrier protein]. (3R)-3-Hydroxybutanoyl-[acyl-carrier protein] <=> But-2-enoyl-[acyl-carrier protein] + H2O (R04428, EC 4.2.1.59). Catalysed by 3-hydroxyacyl-[acyl-carrier protein] dehydratase / trans-2-decenoyl-[acyl-carrier protein] isomerase: fabA (AMJ98_CH00108); 3-hydroxyacyl-[acyl-carrier-protein] dehydratase: fabZ-1 (AMJ98_CH00243), fabZ-2 (AMJ98_CH01984), AMJ98_CH02537.
4) But-2-enoyl-[acyl-carrier protein] <=> Butyryl-[acp]. Butyryl-[acp] + NAD+ <=> But-2-enoyl-[acyl-carrier protein] + NADH + H+ (R04429, EC 1.3.1.9). Catalysed by enoyl-[acyl-carrier protein] reductase I: fabI-1 (AMJ98_CH00110), fabI-2 (AMJ98_CH00956). Alternatively: Butyryl-[acp] + NADP+ <=> But-2-enoyl-[acyl-carrier protein] + NADPH + H+ (R04430, EC 1.3.1.10). Catalysed by enoyl-[acyl-carrier protein] reductase I: fabI-1, fabI-2.
5) Butyryl-[acp] + Malonyl-[acyl-carrier protein] <=> 3-Oxohexanoyl-[acp]. Butyryl-[acp] + Malonyl-[acyl-carrier protein] <=> 3-Oxohexanoyl-[acp] + CO2 + Acyl-carrier protein (R04952, EC 2.3.1.179, 2.3.1.41). Catalysed by 3-oxoacyl-[acyl-carrier-protein] synthase I: fabB; 3-oxoacyl-[acyl-carrier-protein] synthase II: fabF-1, fabF-2, fabF-3, AMJ98_CH02536.
6) 3-Oxohexanoyl-[acp] <=> (3R)-3-Hydroxyhexanoyl-[acyl-carrier protein]. (3R)-3-Hydroxyhexanoyl-[acyl-carrier protein] + NADP+ <=> 3-Oxohexanoyl-[acp] + NADPH + H+ (R04953, EC 1.1.1.100). Catalysed by 3-oxoacyl-[acyl-carrier protein] reductase: AMJ98_CH01071, AMJ98_CH01345, nodG, AMJ98_CH03546, AMJ98_CH04088, AMJ98_PD00214.
7) (3R)-3-Hydroxyhexanoyl-[acyl-carrier protein] <=> trans-Hex-2-enoyl-[acp]. (3R)-3-Hydroxyhexanoyl-[acyl-carrier protein] <=> trans-Hex-2-enoyl-[acp] + H2O (R04954, EC 4.2.1.59). Catalysed by 3-hydroxyacyl-[acyl-carrier protein] dehydratase / trans-2-decenoyl-[acyl-carrier protein] isomerase: fabA; 3-hydroxyacyl-[acyl-carrier-protein] dehydratase: fabZ-1, fabZ-2, AMJ98_CH02537.
8) trans-Hex-2-enoyl-[acp] <=> Hexanoyl-[acp]. Hexanoyl-[acp] + NAD+ <=> trans-Hex-2-enoyl-[acp] + NADH + H+ (R04955, EC 1.3.1.9). Catalysed by enoyl-[acyl-carrier protein] reductase I: fabI-1, fabI-2. Alternatively: Hexanoyl-[acp] + NADP+ <=> trans-Hex-2-enoyl-[acp] + NADPH + H+ (R04956, EC 1.3.1.10). Catalysed by enoyl-[acyl-carrier protein] reductase I: fabI-1, fabI-2.
9) Hexanoyl-[acp] + Malonyl-[acyl-carrier protein] <=> 3-Oxooctanoyl-[acp]. Hexanoyl-[acp] + Malonyl-[acyl-carrier protein] <=> 3-Oxooctanoyl-[acp] + CO2 + Acyl-carrier protein (R04957, EC 2.3.1.179, 2.3.1.41). Catalysed by 3-oxoacyl-[acyl-carrier-protein] synthase I: fabB; 3-oxoacyl-[acyl-carrier-protein] synthase II: fabF-1, fabF-2, fabF-3, AMJ98_CH02536.
10) 3-Oxooctanoyl-[acp] <=> (3R)-3-Hydroxyoctanoyl-[acyl-carrier protein]. (3R)-3-Hydroxyoctanoyl-[acyl-carrier protein] + NADP+ <=> 3-Oxooctanoyl-[acp] + NADPH + H+ (R04536, EC 1.1.1.100). Catalysed by 3-oxoacyl-[acyl-carrier protein] reductase: AMJ98_CH01071, AMJ98_CH01345, nodG, AMJ98_CH03546, AMJ98_CH04088, AMJ98_PD00214.
11) (3R)-3-Hydroxyoctanoyl-[acyl-carrier protein] <=> trans-Oct-2-enoyl-[acp]. (3R)-3-Hydroxyoctanoyl-[acyl-carrier protein] <=> trans-Oct-2-enoyl-[acp] + H2O (R04537, EC 4.2.1.59). Catalysed by 3-hydroxyacyl-[acyl-carrier protein] dehydratase / trans-2-decenoyl-[acyl-carrier protein] isomerase: fabA; 3-hydroxyacyl-[acyl-carrier-protein] dehydratase: fabZ-1, fabZ-2, AMJ98_CH02537.
12) trans-Oct-2-enoyl-[acp] <=> Octanoyl-[acp]. Octanoyl-[acp] + NAD+ <=> trans-Oct-2-enoyl-[acp] + NADH + H+ (R04958, EC 1.3.1.9). Catalysed by enoyl-[acyl-carrier protein] reductase I: fabI-1, fabI-2. Alternatively: Octanoyl-[acp] + NADP+ <=> trans-Oct-2-enoyl-[acp] + NADPH + H+ (R04959, EC 1.3.1.10). Catalysed by enoyl-[acyl-carrier protein] reductase I: fabI-1, fabI-2.
13) Octanoyl-[acp] + Malonyl-[acyl-carrier protein] <=> 3-Oxodecanoyl-[acp]. Octanoyl-[acp] + Malonyl-[acyl-carrier protein] <=> 3-Oxodecanoyl-[acp] + CO2 + Acyl-carrier protein (R04960, EC 2.3.1.179, 2.3.1.41). Catalysed by 3-oxoacyl-[acyl-carrier-protein] synthase I: fabB; 3-oxoacyl-[acyl-carrier-protein] synthase II: fabF-1, fabF-2, fabF-3, AMJ98_CH02536.
14) 3-Oxodecanoyl-[acp] <=> (3R)-3-Hydroxydecanoyl-[acyl-carrier protein]. (3R)-3-Hydroxydecanoyl-[acyl-carrier protein] + NADP+ <=> 3-Oxodecanoyl-[acp] + NADPH (R04534, EC 1.1.1.100). Catalysed by 3-oxoacyl-[acyl-carrier protein] reductase: AMJ98_CH01071, AMJ98_CH01345, nodG, AMJ98_CH03546, AMJ98_CH04088, AMJ98_PD00214.
15) (3R)-3-Hydroxydecanoyl-[acyl-carrier protein] <=> trans-Dec-2-enoyl-[acp]. (3R)-3-Hydroxydecanoyl-[acyl-carrier protein] <=> trans-Dec-2-enoyl-[acp] + H2O (R04535, EC 4.2.1.59). Catalysed by 3-hydroxyacyl-[acyl-carrier protein] dehydratase / trans-2-decenoyl-[acyl-carrier protein] isomerase: fabA; 3-hydroxyacyl-[acyl-carrier-protein] dehydratase: fabZ-1, fabZ-2, AMJ98_CH02537.
16) trans-Dec-2-enoyl-[acp] <=> Decanoyl-[acp]. Decanoyl-[acp] + NAD+ <=> trans-Dec-2-enoyl-[acp] + NADH + H+ (R04961, EC 1.3.1.9). Catalysed by enoyl-[acyl-carrier protein] reductase I: fabI-1, fabI-2. Alternatively: Decanoyl-[acp] + NADP+ <=> trans-Dec-2-enoyl-[acp] + NADPH + H+ (R04962, EC 1.3.1.10). Catalysed by enoyl-[acyl-carrier protein] reductase I: fabI-1, fabI-2.
17) Decanoyl-[acp] + Malonyl-[acyl-carrier protein] <=> 3-Oxododecanoyl-[acp]. Decanoyl-[acp] + Malonyl-[acyl-carrier protein] <=> 3-Oxododecanoyl-[acp] + CO2 + Acyl-carrier protein (R04963, EC 2.3.1.179, 2.3.1.41). Catalysed by 3-oxoacyl-[acyl-carrier-protein] synthase I: fabB; 3-oxoacyl-[acyl-carrier-protein] synthase II: fabF-1, fabF-2, fabF-3, AMJ98_CH02536.
18) 3-Oxododecanoyl-[acp] <=> (3R)-3-Hydroxydodecanoyl-[acyl-carrier protein]. (3R)-3-Hydroxydodecanoyl-[acyl-carrier protein] + NADP+ <=> 3-Oxododecanoyl-[acp] + NADPH + H+ (R04964, EC 1.1.1.100). Catalysed by 3-oxoacyl-[acyl-carrier protein] reductase: AMJ98_CH01071, AMJ98_CH01345, nodG, AMJ98_CH03546, AMJ98_CH04088, AMJ98_PD00214.
19) (3R)-3-Hydroxydodecanoyl-[acyl-carrier protein] <=> trans-Dodec-2-enoyl-[acp]. (3R)-3-Hydroxydodecanoyl-[acyl-carrier protein] <=> trans-Dodec-2-enoyl-[acp] + H2O (R04965, EC 4.2.1.59). Catalysed by 3-hydroxyacyl-[acyl-carrier protein] dehydratase / trans-2-decenoyl-[acyl-carrier protein] isomerase: fabA; 3-hydroxyacyl-[acyl-carrier-protein] dehydratase: fabZ-1, fabZ-2, AMJ98_CH02537.
20) trans-Dodec-2-enoyl-[acp] <=> Dodecanoyl-[acyl-carrier protein]. Dodecanoyl-[acyl-carrier protein] + NAD+ <=> trans-Dodec-2-enoyl-[acp] + NADH + H+ (R04724, EC 1.3.1.9). Catalysed by enoyl-[acyl-carrier protein] reductase I: fabI-1, fabI-2. Alternatively: Dodecanoyl-[acyl-carrier protein] + NADP+ <=> trans-Dodec-2-enoyl-[acp] + NADPH + H+ (R04725, EC 1.3.1.10). Catalysed by enoyl-[acyl-carrier protein] reductase I: fabI-1, fabI-2.
21) Dodecanoyl-[acyl-carrier protein] + Malonyl-[acyl-carrier protein] <=> 3-Oxotetradecanoyl-[acp]. Dodecanoyl-[acyl-carrier protein] + Malonyl-[acyl-carrier protein] <=> 3-Oxotetradecanoyl-[acp] + CO2 + Acyl-carrier protein (R04726, EC 2.3.1.179, 2.3.1.41). Catalysed by 3-oxoacyl-[acyl-carrier-protein] synthase I: fabB; 3-oxoacyl-[acyl-carrier-protein] synthase II: fabF-1, fabF-2, fabF-3, AMJ98_CH02536.
22) 3-Oxotetradecanoyl-[acp] <=> (3R)-3-Hydroxytetradecanoyl-[acyl-carrier protein]. (3R)-3-Hydroxytetradecanoyl-[acyl-carrier protein] + NADP+ <=> 3-Oxotetradecanoyl-[acp] + NADPH + H+ (R04566, EC 1.1.1.100). Catalysed by 3-oxoacyl-[acyl-carrier protein] reductase: AMJ98_CH01071, AMJ98_CH01345, nodG, AMJ98_CH03546, AMJ98_CH04088, AMJ98_PD00214.
23) (3R)-3-Hydroxytetradecanoyl-[acyl-carrier protein] <=> trans-Tetradec-2-enoyl-[acp]. (3R)-3-Hydroxytetradecanoyl-[acyl-carrier protein] <=> trans-Tetradec-2-enoyl-[acp] + H2O (R04568, EC 4.2.1.59). Catalysed by 3-hydroxyacyl-[acyl-carrier protein] dehydratase / trans-2-decenoyl-[acyl-carrier protein] isomerase: fabA; 3-hydroxyacyl-[acyl-carrier-protein] dehydratase: fabZ-1, fabZ-2, AMJ98_CH02537.
24) trans-Tetradec-2-enoyl-[acp] <=> Tetradecanoyl-[acp]. Tetradecanoyl-[acp] + NAD+ <=> trans-Tetradec-2-enoyl-[acp] + NADH + H+ (R04966, EC 1.3.1.9). Catalysed by enoyl-[acyl-carrier protein] reductase I: fabI-1, fabI-2. Alternatively: Tetradecanoyl-[acp] + NADP+ <=> trans-Tetradec-2-enoyl-[acp] + NADPH + H+ (R04967, EC 1.3.1.10). Catalysed by enoyl-[acyl-carrier protein] reductase I: fabI-1, fabI-2.
25) Tetradecanoyl-[acp] + Malonyl-[acyl-carrier protein] <=> 3-Oxohexadecanoyl-[acp]. Tetradecanoyl-[acp] + Malonyl-[acyl-carrier protein] <=> 3-Oxohexadecanoyl-[acp] + CO2 + Acyl-carrier protein (R04968, EC 2.3.1.179, 2.3.1.41). Catalysed by 3-oxoacyl-[acyl-carrier-protein] synthase I: fabB; 3-oxoacyl-[acyl-carrier-protein] synthase II: fabF-1, fabF-2, fabF-3, AMJ98_CH02536.
26) 3-Oxohexadecanoyl-[acp] <=> (3R)-3-Hydroxypalmitoyl-[acyl-carrier protein]. (3R)-3-Hydroxypalmitoyl-[acyl-carrier protein] + NADP+ <=> 3-Oxohexadecanoyl-[acp] + NADPH + H+ (R04543, EC 1.1.1.100). Catalysed by 3-oxoacyl-[acyl-carrier protein] reductase: AMJ98_CH01071, AMJ98_CH01345, nodG, AMJ98_CH03546, AMJ98_CH04088, AMJ98_PD00214.
27) (3R)-3-Hydroxypalmitoyl-[acyl-carrier protein] <=> trans-Hexadec-2-enoyl-[acp]. (3R)-3-Hydroxypalmitoyl-[acyl-carrier protein] <=> trans-Hexadec-2-enoyl-[acp] + H2O (R04544, EC 4.2.1.59). Catalysed by 3-hydroxyacyl-[acyl-carrier protein] dehydratase / trans-2-decenoyl-[acyl-carrier protein] isomerase: fabA; 3-hydroxyacyl-[acyl-carrier-protein] dehydratase: fabZ-1, fabZ-2, AMJ98_CH02537.
28) trans-Hexadec-2-enoyl-[acp] <=> Hexadecanoyl-[acp]. Hexadecanoyl-[acp] + NAD+ <=> trans-Hexadec-2-enoyl-[acp] + NADH + H+ (R04969, EC 1.3.1.9). Catalysed by enoyl-[acyl-carrier protein] reductase I: fabI-1, fabI-2. Alternatively: Hexadecanoyl-[acp] + NADP+ <=> trans-Hexadec-2-enoyl-[acp] + NADPH + H+ (R04970, EC 1.3.1.10). Catalysed by enoyl-[acyl-carrier protein] reductase I: fabI-1, fabI-2.

## Tetrahydrofolate biosynthesis, GTP => THF (module M00126, complete in this genome)
1) GTP <=> Formamidopyrimidine nucleoside triphosphate. GTP + H2O <=> Formamidopyrimidine nucleoside triphosphate (R00428, EC 3.5.4.16). Catalysed by GTP cyclohydrolase IA: folE (AMJ98_CH02253).
2) Formamidopyrimidine nucleoside triphosphate <=> 2,5-Diaminopyrimidine nucleoside triphosphate. Formamidopyrimidine nucleoside triphosphate + H2O <=> 2,5-Diaminopyrimidine nucleoside triphosphate + Formate (R05046, EC 3.5.4.16). Catalysed by GTP cyclohydrolase IA: folE.
3) 2,5-Diaminopyrimidine nucleoside triphosphate <=> 2,5-Diamino-6-(5'-triphosphoryl-3',4'-trihydroxy-2'-oxopentyl)-amino-4-oxopyrimidine (R05048, EC 3.5.4.16). Catalysed by GTP cyclohydrolase IA: folE.
4) 2,5-Diamino-6-(5'-triphosphoryl-3',4'-trihydroxy-2'-oxopentyl)-amino-4-oxopyrimidine <=> 7,8-Dihydroneopterin 3'-triphosphate. 7,8-Dihydroneopterin 3'-triphosphate + H2O <=> 2,5-Diamino-6-(5'-triphosphoryl-3',4'-trihydroxy-2'-oxopentyl)-amino-4-oxopyrimidine (R04639, EC 3.5.4.16). Catalysed by GTP cyclohydrolase IA: folE.
5) 7,8-Dihydroneopterin 3'-triphosphate <=> Dihydroneopterin phosphate. 7,8-Dihydroneopterin 3'-triphosphate + H2O <=> Dihydroneopterin phosphate + Diphosphate (R04638, EC 3.6.1.67). Catalysed by dihydroneopterin triphosphate diphosphatase: AMJ98_PB00024.
6) Dihydroneopterin phosphate <=> 7,8-Dihydroneopterin. Reaction R04621. No gene is listed for this step.
Alternative to steps 5-6: 7,8-Dihydroneopterin 3'-triphosphate <=> 7,8-Dihydroneopterin. 7,8-Dihydroneopterin 3'-triphosphate + 3 H2O <=> 7,8-Dihydroneopterin + 3 Orthophosphate (R04620, EC 3.1.3.1). Catalysed by alkaline phosphatase: AMJ98_CH04332.
7) 7,8-Dihydroneopterin <=> 6-(Hydroxymethyl)-7,8-dihydropterin. 7,8-Dihydroneopterin <=> Glycolaldehyde + 6-(Hydroxymethyl)-7,8-dihydropterin (R03504, EC 4.1.2.25). Catalysed by 7,8-dihydroneopterin aldolase/epimerase/oxygenase: folB (AMJ98_CH02392).
8) 6-(Hydroxymethyl)-7,8-dihydropterin <=> 6-Hydroxymethyl-7,8-dihydropterin diphosphate. ATP + 6-(Hydroxymethyl)-7,8-dihydropterin <=> AMP + 6-Hydroxymethyl-7,8-dihydropterin diphosphate (R03503, EC 2.7.6.3). Catalysed by 2-amino-4-hydroxy-6-hydroxymethyldihydropteridine diphosphokinase: folK (AMJ98_CH02391).
9) From the product of step 7: 6-(Hydroxymethyl)-7,8-dihydropterin <=> Dihydropteroate. 6-(Hydroxymethyl)-7,8-dihydropterin + 4-Aminobenzoate <=> Dihydropteroate + H2O (R03066, EC 2.5.1.15). Catalysed by dihydropteroate synthase: folP (AMJ98_CH02393).
10) From the product of step 8: 6-Hydroxymethyl-7,8-dihydropterin diphosphate <=> Dihydropteroate. 6-Hydroxymethyl-7,8-dihydropterin diphosphate + 4-Aminobenzoate <=> Diphosphate + Dihydropteroate (R03067, EC 2.5.1.15). Catalysed by dihydropteroate synthase: folP.
11) Dihydropteroate <=> Dihydrofolate. ATP + Dihydropteroate + L-Glutamate <=> ADP + Orthophosphate + Dihydrofolate (R02237, EC 6.3.2.12, 6.3.2.17). Catalysed by dihydrofolate synthase / folylpolyglutamate synthase: folC (AMJ98_CH00024).
12) Dihydrofolate <=> Tetrahydrofolate. Tetrahydrofolate + NAD+ <=> Dihydrofolate + NADH + H+ (R00936, EC 1.5.1.3). Catalysed by dihydrofolate reductase: folA (AMJ98_CH02962). Alternatively: Tetrahydrofolate + NADP+ <=> Dihydrofolate + NADPH + H+ (R00939, EC 1.5.1.3). Catalysed by dihydrofolate reductase: folA.

## Pentose phosphate pathway (Pentose phosphate cycle) (module M00004, complete in this genome)
1) beta-D-Glucose 6-phosphate <=> D-Glucono-1,5-lactone 6-phosphate. beta-D-Glucose 6-phosphate + NADP+ <=> D-Glucono-1,5-lactone 6-phosphate + NADPH + H+ (R02736, EC 1.1.1.363, 1.1.1.49). Catalysed by glucose-6-phosphate 1-dehydrogenase: zwf-1 (AMJ98_CH00743), zwf-2 (AMJ98_CH01224). Alternatively: beta-D-Glucose 6-phosphate + NAD+ <=> D-Glucono-1,5-lactone 6-phosphate + NADH + H+ (R10907, EC 1.1.1.363). Catalysed by glucose-6-phosphate 1-dehydrogenase: zwf-1, zwf-2.
2) D-Glucono-1,5-lactone 6-phosphate <=> 6-Phospho-D-gluconate. D-Glucono-1,5-lactone 6-phosphate + H2O <=> 6-Phospho-D-gluconate (R02035, EC 3.1.1.31). Catalysed by 6-phosphogluconolactonase: pgl (AMJ98_CH00742).
3) 6-Phospho-D-gluconate <=> D-Ribulose 5-phosphate. 6-Phospho-D-gluconate + NADP+ <=> D-Ribulose 5-phosphate + CO2 + NADPH + H+ (R01528, EC 1.1.1.44). Catalysed by 6-phosphogluconate dehydrogenase: gnd (AMJ98_CH02528), AMJ98_CH03707. Alternatively: 6-Phospho-D-gluconate + NAD+ <=> D-Ribulose 5-phosphate + CO2 + NADH + H+ (R10221, EC 1.1.1.343). Catalysed by 6-phosphogluconate dehydrogenase: gnd, AMJ98_CH03707.
4) D-Ribulose 5-phosphate <=> D-Xylulose 5-phosphate (R01529, EC 5.1.3.1). Catalysed by ribulose-phosphate 3-epimerase: rpe (AMJ98_CH02324).
5) From the product of step 3: D-Ribulose 5-phosphate <=> D-Ribose 5-phosphate. D-Ribose 5-phosphate <=> D-Ribulose 5-phosphate (R01056, EC 5.3.1.6). Catalysed by ribose 5-phosphate isomerase A: rpiA (AMJ98_CH02433).
6) D-Ribose 5-phosphate + D-Xylulose 5-phosphate <=> Sedoheptulose 7-phosphate + D-Glyceraldehyde 3-phosphate. Sedoheptulose 7-phosphate + D-Glyceraldehyde 3-phosphate <=> D-Ribose 5-phosphate + D-Xylulose 5-phosphate (R01641, EC 2.2.1.1). Catalysed by transketolase: AMJ98_CH02452, AMJ98_CH02453, cbbT (AMJ98_CH03716).
7) Sedoheptulose 7-phosphate + D-Glyceraldehyde 3-phosphate <=> D-Erythrose 4-phosphate + D-Fructose 6-phosphate (R08575, EC 2.2.1.2). Catalysed by transaldolase: tal (AMJ98_CH03904).
8) D-Erythrose 4-phosphate + D-Xylulose 5-phosphate <=> D-Fructose 6-phosphate + D-Glyceraldehyde 3-phosphate. D-Fructose 6-phosphate + D-Glyceraldehyde 3-phosphate <=> D-Erythrose 4-phosphate + D-Xylulose 5-phosphate (R01067, EC 2.2.1.1). Catalysed by transketolase: AMJ98_CH02452, AMJ98_CH02453, cbbT.
9) D-Fructose 6-phosphate <=> alpha-D-Glucose 6-phosphate. alpha-D-Glucose 6-phosphate <=> D-Fructose 6-phosphate (R13199, EC 5.3.1.9). Catalysed by glucose-6-phosphate isomerase: pgi (AMJ98_CH00493).
10) alpha-D-Glucose 6-phosphate <=> beta-D-Glucose 6-phosphate (R02739, EC 5.3.1.9). Catalysed by glucose-6-phosphate isomerase: pgi.

## Citrate cycle (TCA cycle, Krebs cycle) (module M00009, complete in this genome)
1) Acetyl-CoA + Oxaloacetate <=> Citrate. Citrate + CoA <=> Acetyl-CoA + H2O + Oxaloacetate (R00351, EC 2.3.3.1). Catalysed by citrate synthase: gltA (AMJ98_CH01988), AMJ98_CH02234, citA (AMJ98_CH02235).
2) Citrate <=> Isocitrate. Citrate <=> cis-Aconitate + H2O (R01325, EC 4.2.1.3). Catalysed by aconitate hydratase A / 2-methylisocitrate dehydratase: acnA (AMJ98_CH04170). Then: Isocitrate <=> cis-Aconitate + H2O (R01900, EC 4.2.1.3). Catalysed by aconitate hydratase A / 2-methylisocitrate dehydratase: acnA. Alternatively: Citrate <=> Isocitrate (R01324, EC 4.2.1.3). Catalysed by aconitate hydratase A / 2-methylisocitrate dehydratase: acnA.
3) Isocitrate <=> 2-Oxoglutarate. Isocitrate + NADP+ <=> Oxalosuccinate + NADPH + H+ (R01899, EC 1.1.1.42). Catalysed by isocitrate dehydrogenase: icd (AMJ98_CH02374). Then: Oxalosuccinate <=> 2-Oxoglutarate + CO2 (R00268, EC 1.1.1.42). Catalysed by isocitrate dehydrogenase: icd. Alternatively: Isocitrate + NADP+ <=> 2-Oxoglutarate + CO2 + NADPH + H+ (R00267, EC 1.1.1.42). Catalysed by isocitrate dehydrogenase: icd.
4) 2-Oxoglutarate + Enzyme N6-(lipoyl)lysine => [Dihydrolipoyllysine-residue succinyltransferase] S-succinyldihydrolipoyllysine. 2-Oxoglutarate + Thiamin diphosphate <=> 3-Carboxy-1-hydroxypropyl-ThPP + CO2 (R00621, EC 1.2.4.2). Catalysed by 2-oxoglutarate dehydrogenase E1 component: sucA (AMJ98_CH04117). Then: 3-Carboxy-1-hydroxypropyl-ThPP + Enzyme N6-(lipoyl)lysine <=> [Dihydrolipoyllysine-residue succinyltransferase] S-succinyldihydrolipoyllysine + Thiamin diphosphate (R03316, EC 1.2.4.2). Catalysed by 2-oxoglutarate dehydrogenase E1 component: sucA. Alternatively: 2-Oxoglutarate + Enzyme N6-(lipoyl)lysine <=> [Dihydrolipoyllysine-residue succinyltransferase] S-succinyldihydrolipoyllysine + CO2 (R01700, EC 1.2.4.2). Catalysed by 2-oxoglutarate dehydrogenase E1 component: sucA.
5) [Dihydrolipoyllysine-residue succinyltransferase] S-succinyldihydrolipoyllysine => Succinyl-CoA + Enzyme N6-(dihydrolipoyl)lysine. Succinyl-CoA + Enzyme N6-(dihydrolipoyl)lysine <=> CoA + [Dihydrolipoyllysine-residue succinyltransferase] S-succinyldihydrolipoyllysine (R02570, EC 2.3.1.61). Catalysed by 2-oxoglutarate dehydrogenase E2 component (dihydrolipoamide succinyltransferase): sucB (AMJ98_CH04115).
6) Enzyme N6-(dihydrolipoyl)lysine <=> Enzyme N6-(lipoyl)lysine. Enzyme N6-(dihydrolipoyl)lysine + NAD+ <=> Enzyme N6-(lipoyl)lysine + NADH + H+ (R07618, EC 1.8.1.4). Catalysed by dihydrolipoyl dehydrogenase: lpdA (AMJ98_CH02001), AMJ98_CH04110, lpdV (AMJ98_PB00091).
7) Succinyl-CoA <=> Succinate. ATP + Succinate + CoA <=> ADP + Orthophosphate + Succinyl-CoA (R00405, EC 6.2.1.5). Catalysed by succinyl-CoA synthetase alpha subunit: sucD (AMJ98_CH04118); succinyl-CoA synthetase beta subunit: sucC (AMJ98_CH04119).
8) Succinate <=> Fumarate. Quinone + Succinate <=> Hydroquinone + Fumarate (R02164, EC 1.3.5.1). Catalysed by succinate dehydrogenase flavoprotein subunit: sdhA (AMJ98_CH04124); succinate dehydrogenase iron-sulfur subunit: sdhB (AMJ98_CH04123); succinate dehydrogenase cytochrome b subunit: sdhC (AMJ98_CH04126); succinate dehydrogenase membrane anchor subunit: sdhD (AMJ98_CH04125).
9) Fumarate <=> (S)-Malate. (S)-Malate <=> Fumarate + H2O (R01082, EC 4.2.1.2). Catalysed by fumarate hydratase, class I: fumA (AMJ98_CH02438); fumarate hydratase, class II: fumC (AMJ98_CH02436).
10) (S)-Malate <=> Oxaloacetate. (S)-Malate + NAD+ <=> Oxaloacetate + NADH + H+ (R00342, EC 1.1.1.37). Catalysed by malate dehydrogenase: mdh (AMJ98_CH04120).

## Valine/isoleucine biosynthesis, pyruvate => valine / 2-oxobutanoate => isoleucine (module M00019, complete in this genome)
1) Pyruvate <=> (S)-2-Acetolactate. (S)-2-Acetolactate + CO2 <=> 2 Pyruvate (R00226, EC 2.2.1.6). Catalysed by acetolactate synthase I/II/III large subunit: AMJ98_CH00242, ilvI (AMJ98_CH02951), AMJ98_CH03047, AMJ98_PE00366, AMJ98_PE00636; acetolactate synthase I/III small subunit: ilvH (AMJ98_CH02950).
2) (S)-2-Acetolactate <=> 3-Hydroxy-3-methyl-2-oxobutanoic acid (R05071, EC 1.1.1.86). Catalysed by ketol-acid reductoisomerase: ilvC (AMJ98_CH02906).
3) 3-Hydroxy-3-methyl-2-oxobutanoic acid => (R)-2,3-Dihydroxy-3-methylbutanoate. (R)-2,3-Dihydroxy-3-methylbutanoate + NADP+ <=> 3-Hydroxy-3-methyl-2-oxobutanoic acid + NADPH + H+ (R04440, EC 1.1.1.86). Catalysed by ketol-acid reductoisomerase: ilvC.
Alternative to steps 2-3: (S)-2-Acetolactate => (R)-2,3-Dihydroxy-3-methylbutanoate. (R)-2,3-Dihydroxy-3-methylbutanoate + NADP+ <=> (S)-2-Acetolactate + NADPH + H+ (R04439, EC 1.1.1.86). Catalysed by ketol-acid reductoisomerase: ilvC.
4) (R)-2,3-Dihydroxy-3-methylbutanoate <=> 3-Methyl-2-oxobutanoic acid. (R)-2,3-Dihydroxy-3-methylbutanoate <=> 3-Methyl-2-oxobutanoic acid + H2O (R04441, EC 4.2.1.9). Catalysed by dihydroxy-acid dehydratase: ilvD-1 (AMJ98_CH01743).
5) 3-Methyl-2-oxobutanoic acid <=> L-Valine. L-Valine + 2-Oxoglutarate <=> 3-Methyl-2-oxobutanoic acid + L-Glutamate (R01214, EC 2.6.1.42). Catalysed by branched-chain amino acid aminotransferase: AMJ98_CH01230, ilvE (AMJ98_CH02892).
6) New starting compound: 2-Oxobutanoate <=> (S)-2-Aceto-2-hydroxybutanoate. Pyruvate + 2-Oxobutanoate <=> (S)-2-Aceto-2-hydroxybutanoate + CO2 (R08648, EC 2.2.1.6). Catalysed by acetolactate synthase I/II/III large subunit: AMJ98_CH00242, ilvI, AMJ98_CH03047, AMJ98_PE00366, AMJ98_PE00636; acetolactate synthase I/III small subunit: ilvH.
7) (S)-2-Aceto-2-hydroxybutanoate <=> (R)-3-Hydroxy-3-methyl-2-oxopentanoate (R05069, EC 1.1.1.86). Catalysed by ketol-acid reductoisomerase: ilvC.
8) (R)-3-Hydroxy-3-methyl-2-oxopentanoate => (R)-2,3-Dihydroxy-3-methylpentanoate. (R)-2,3-Dihydroxy-3-methylpentanoate + NADP+ <=> (R)-3-Hydroxy-3-methyl-2-oxopentanoate + NADPH + H+ (R05068, EC 1.1.1.86). Catalysed by ketol-acid reductoisomerase: ilvC.
9) (R)-2,3-Dihydroxy-3-methylpentanoate <=> (S)-3-Methyl-2-oxopentanoic acid. (R)-2,3-Dihydroxy-3-methylpentanoate <=> (S)-3-Methyl-2-oxopentanoic acid + H2O (R05070, EC 4.2.1.9). Catalysed by dihydroxy-acid dehydratase: ilvD-1.
10) (S)-3-Methyl-2-oxopentanoic acid <=> L-Isoleucine. L-Isoleucine + 2-Oxoglutarate <=> (S)-3-Methyl-2-oxopentanoic acid + L-Glutamate (R02199, EC 2.6.1.42). Catalysed by branched-chain amino acid aminotransferase: AMJ98_CH01230, ilvE.

## De novo purine biosynthesis, PRPP + glutamine => IMP (module M00048, complete in this genome)
1) 5-Phospho-alpha-D-ribose 1-diphosphate + L-Glutamine <=> 5-Phosphoribosylamine. 5-Phosphoribosylamine + Diphosphate + L-Glutamate <=> L-Glutamine + 5-Phospho-alpha-D-ribose 1-diphosphate + H2O (R01072, EC 2.4.2.14). Catalysed by amidophosphoribosyltransferase: purF (AMJ98_CH01476).
2) 5-Phosphoribosylamine <=> 5'-Phosphoribosylglycinamide. ATP + 5-Phosphoribosylamine + Glycine <=> ADP + Orthophosphate + 5'-Phosphoribosylglycinamide (R04144, EC 6.3.4.13). Catalysed by phosphoribosylamine---glycine ligase: purD (AMJ98_CH00904).
3) 5'-Phosphoribosylglycinamide <=> 5'-Phosphoribosyl-N-formylglycinamide. 10-Formyltetrahydrofolate + 5'-Phosphoribosylglycinamide <=> Tetrahydrofolate + 5'-Phosphoribosyl-N-formylglycinamide (R04325, EC 2.1.2.2). Catalysed by phosphoribosylglycinamide formyltransferase 1: purN (AMJ98_CH01529).
4) 5'-Phosphoribosyl-N-formylglycinamide <=> 2-(Formamido)-N1-(5'-phosphoribosyl)acetamidine. ATP + 5'-Phosphoribosyl-N-formylglycinamide + L-Glutamine + H2O <=> ADP + Orthophosphate + 2-(Formamido)-N1-(5'-phosphoribosyl)acetamidine + L-Glutamate (R04463, EC 6.3.5.3). Catalysed by phosphoribosylformylglycinamidine synthase subunit PurS: purS (AMJ98_CH02334); phosphoribosylformylglycinamidine synthase subunit PurQ / glutaminase: purQ (AMJ98_CH02336); phosphoribosylformylglycinamidine synthase subunit PurL: purL (AMJ98_CH02341).
5) 2-(Formamido)-N1-(5'-phosphoribosyl)acetamidine <=> Aminoimidazole ribotide. ATP + 2-(Formamido)-N1-(5'-phosphoribosyl)acetamidine <=> ADP + Orthophosphate + Aminoimidazole ribotide (R04208, EC 6.3.3.1). Catalysed by phosphoribosylformylglycinamidine cyclo-ligase: purM (AMJ98_CH01530).
6) Aminoimidazole ribotide <=> 5-Carboxyamino-1-(5-phospho-D-ribosyl)imidazole. ATP + Aminoimidazole ribotide + HCO3- <=> ADP + Orthophosphate + 5-Carboxyamino-1-(5-phospho-D-ribosyl)imidazole (R07404, EC 6.3.4.18). Catalysed by 5-(carboxyamino)imidazole ribonucleotide synthase: purK (AMJ98_CH03756).
7) 5-Carboxyamino-1-(5-phospho-D-ribosyl)imidazole <=> 1-(5-Phospho-D-ribosyl)-5-amino-4-imidazolecarboxylate (R07405, EC 5.4.99.18). Catalysed by 5-(carboxyamino)imidazole ribonucleotide mutase: purE (AMJ98_CH03755).
8) 1-(5-Phospho-D-ribosyl)-5-amino-4-imidazolecarboxylate <=> 1-(5'-Phosphoribosyl)-5-amino-4-(N-succinocarboxamide)-imidazole. ATP + 1-(5-Phospho-D-ribosyl)-5-amino-4-imidazolecarboxylate + L-Aspartate <=> ADP + Orthophosphate + 1-(5'-Phosphoribosyl)-5-amino-4-(N-succinocarboxamide)-imidazole (R04591, EC 6.3.2.6). Catalysed by phosphoribosylaminoimidazole-succinocarboxamide synthase: purC-1 (AMJ98_CH02333), purC-2 (AMJ98_CH03623).
9) 1-(5'-Phosphoribosyl)-5-amino-4-(N-succinocarboxamide)-imidazole <=> 1-(5'-Phosphoribosyl)-5-amino-4-imidazolecarboxamide. 1-(5'-Phosphoribosyl)-5-amino-4-(N-succinocarboxamide)-imidazole <=> Fumarate + 1-(5'-Phosphoribosyl)-5-amino-4-imidazolecarboxamide (R04559, EC 4.3.2.2). Catalysed by adenylosuccinate lyase: purB (AMJ98_CH02327).
10) 1-(5'-Phosphoribosyl)-5-amino-4-imidazolecarboxamide <=> 1-(5'-Phosphoribosyl)-5-formamido-4-imidazolecarboxamide. 10-Formyltetrahydrofolate + 1-(5'-Phosphoribosyl)-5-amino-4-imidazolecarboxamide <=> Tetrahydrofolate + 1-(5'-Phosphoribosyl)-5-formamido-4-imidazolecarboxamide (R04560, EC 2.1.2.3). Catalysed by phosphoribosylaminoimidazolecarboxamide formyltransferase / IMP cyclohydrolase: purH (AMJ98_CH04341).
11) 1-(5'-Phosphoribosyl)-5-formamido-4-imidazolecarboxamide <=> IMP. IMP + H2O <=> 1-(5'-Phosphoribosyl)-5-formamido-4-imidazolecarboxamide (R01127, EC 3.5.4.10). Catalysed by phosphoribosylaminoimidazolecarboxamide formyltransferase / IMP cyclohydrolase: purH.

## Cobalamin biosynthesis, aerobic, uroporphyrinogen III => precorrin 2 => cobyrinate a,c-diamide (module M00925, complete in this genome)
1) Uroporphyrinogen III <=> Precorrin 2. 2 S-Adenosyl-L-methionine + Uroporphyrinogen III <=> 2 S-Adenosyl-L-homocysteine + Precorrin 2 (R03194, EC 2.1.1.107). Catalysed by uroporphyrin-III C-methyltransferase / precorrin-2 dehydrogenase / sirohydrochlorin ferrochelatase: cysG (AMJ98_CH02044); uroporphyrin-III C-methyltransferase: cobA (AMJ98_CH02545).
2) Precorrin 2 <=> Precorrin 3A. S-Adenosyl-L-methionine + Precorrin 2 <=> S-Adenosyl-L-homocysteine + Precorrin 3A + H+ (R03948, EC 2.1.1.130). Catalysed by precorrin-2/cobalt-factor-2 C20-methyltransferase: cobI (AMJ98_PD00462).
3) Precorrin 3A <=> Precorrin 3B. Precorrin 3A + Oxygen + NADH + H+ <=> Precorrin 3B + NAD+ + H2O (R05217, EC 1.14.13.83). Catalysed by precorrin-3B synthase: cobG (AMJ98_PD00464).
